# Sulfur cycle - Lysinibacillus sp. CD3-6
KEGG pathway lyc01320
Organism: Lysinibacillus sp. CD3-6 (Prokaryotes > Bacteria > Bacilli > Lysinibacillus)
Projected from a reference pathway through KEGG orthologs, so not all of it need apply to this organism.
Class: Pathway map

Sulfur is one of the six most common chemical elements CHNOPS that constitute living organisms. This map shows a biogeochemical cycle of sulfur compounds and how different microorganisms are responsible for chemical transformations under different environments including atmospheric, hydrospheric and lithospheric environments. Details of chemical reactions and responsible enzymes are shown in map00920 for Sulfur metabolism. Here chemical transformations are represented by KEGG modules, including sulfur reduction from elemental sulfur to hydrogen sulfide by sulfur-reducing bacteria and archaea, sulfide oxidation from hydrogen sulfide to elemental sulfur by sulfur-oxidizing phototrophs, sulfur oxidataion from thiosulfate to sulfate by sulfur-oxidizing chemotrophs, dissimilatory sulfate reduction by sulfate-reducing bacteria and archaea, and assimilatory sulfate reduction by both prokaryotes and eukaryotes excluding animals.

## Assimilatory sulfate reduction, sulfate => H2S (module M00176, complete in this genome)
1. Sulfate => Adenylyl sulfate. ATP + Sulfate <=> Diphosphate + Adenylyl sulfate (R00529, EC 2.7.7.4). Catalysed by sulfate adenylyltransferase: sat (FH508_0019020).
2. Adenylyl sulfate => 3'-Phosphoadenylyl sulfate. ATP + Adenylyl sulfate <=> ADP + 3'-Phosphoadenylyl sulfate (R00509, EC 2.7.1.25). Catalysed by adenylylsulfate kinase: cysC (FH508_0019015).
3. 3'-Phosphoadenylyl sulfate => Sulfite. Thioredoxin + 3'-Phosphoadenylyl sulfate <=> Thioredoxin disulfide + Sulfite + Adenosine 3',5'-bisphosphate (R02021, EC 1.8.4.8). Catalysed by phosphoadenosine phosphosulfate reductase: FH508_0019030.
4. Sulfite => Hydrogen sulfide. Hydrogen sulfide + 3 NADP+ + 3 H2O <=> Sulfite + 3 NADPH + 3 H+ (R00858, EC 1.8.1.2). Catalysed by sulfite reductase (NADPH) flavoprotein alpha-component: FH508_0019060; sulfite reductase (NADPH) hemoprotein beta-component: cysI (FH508_0019055).

## Further reactions
* Thiosulfate => Tetrathionate. 2 Thiosulfate + 2 Ferricytochrome c <=> Tetrathionate + 2 Ferrocytochrome c (R00029, EC 1.8.2.2). Catalysed by thiosulfate dehydrogenase: FH508_0022230.
* Hydrogen sulfide => L-Cysteine. O-Acetyl-L-serine + Hydrogen sulfide <=> L-Cysteine + Acetate (R00897, EC 2.5.1.47). Catalysed by cysteine synthase: cysK (FH508_0000500).

## Modules complete in this genome
* Cysteine biosynthesis, serine => cysteine (M00021)
* Assimilatory sulfate reduction, sulfate => H2S (M00176)
